Ethylbenzene degradation in Escherichia coli O104:H4 (strain 2009EL-2050)
Subsystem of Path2Models BMID000000142551, a genome-scale metabolic model of Escherichia coli O104:H4 (strain 2009EL-2050). It holds 2 reactions and 3 genes.
The model assigns no subsystems; reactions are grouped by the KEGG pathway of their KEGG reaction, so a group may be only a fragment of its pathway. Arrows are two-way because the pipeline did not curate directions.

1. R05506, EC 2.3.1.-, 2.3.1.16
   CoA + 3-oxo-3-phenylpropionyl-CoA <=> acetyl-CoA(4-) + benzoyl-CoA  (intracellular)
   Genes: O3M_07735

2. R05440, EC 1.14.12.-
   H(+) + NADH(2-) + ethylbenzene + dioxygen <=> cis-1,2-dihydro-3-ethylcatechol + NAD(+)  (intracellular)
   Genes: O3M_06750 or O3M_06760

Genes: O3M_07735, O3M_06750, O3M_06760